KBase model GCF_000785495.1: Phenylalanine, tyrosine and tryptophan biosynthesis
Organism: Pimelobacter simplex
19 reactions and 15 genes.
The model file names no subsystems; reactions are grouped by the subsystem or pathway that their identifiers have in BiGG, VMH, KEGG or MetaCyc, so a group may be only a fragment of its pathway.

reaction | equation | compartment | EC | gene rule | PMID
rxn00526_c0: L-arogenate:NADP+ oxidoreductase | NADP + Pretyrosine => NADPH + CO2 + L-Tyrosine | cytosol | 1.3.1.78, 1.3.1.79 | KR76_RS12645 | -
rxn01739_c0: ATP:shikimate 3-phosphotransferase | ATP + Shikimate <=> ADP + H+ + 3-phosphoshikimate | cytosol | 2.7.1.71 | KR76_RS14725 | -
rxn02476_c0: Phosphoenolpyruvate:3-phosphoshikimate 5-O-(1-carboxyvinyl)-transferase | Phosphoenolpyruvate + 3-phosphoshikimate <=> Phosphate + 5-O--1-Carboxyvinyl-3-phosphoshikimate | cytosol | 2.5.1.19 | aroA [KR76_RS10065] | -
rxn01255_c0: 5-O-(1-Carboxyvinyl)-3-phosphoshikimate phosphate-lyase (chorismate-forming) | 5-O--1-Carboxyvinyl-3-phosphoshikimate => Phosphate + Chorismate | cytosol | 4.2.3.5 | aroC [KR76_RS14730] | -
rxn00727_c0: Chorismate pyruvate-lyase (amino-accepting) | L-Glutamine + Chorismate => Pyruvate + L-Glutamate + H+ + Anthranilate | cytosol | 4.1.3.27 | KR76_RS01370 | -
rxn00791_c0: N-(5-Phospho-D-ribosyl)anthranilate:pyrophosphate phosphoribosyl-transferase | Anthranilate + PRPP => PPi + H+ + N-5-phosphoribosyl-anthranilate | cytosol | 2.4.2.18 | trpD [KR76_RS10995] | -
rxn02508_c0: N-(5-Phospho-beta-D-ribosyl)anthranilate ketol-isomerase | N-5-phosphoribosyl-anthranilate => 1-(2-carboxyphenylamino)-1-deoxyribulose 5-phosphate | cytosol | 5.3.1.24 | - | -
rxn02507_c0: 1-(2-Carboxyphenylamino)-1-deoxy-D-ribulose-5-phosphate carboxy-lyase(cyclizing) | H+ + 1-(2-carboxyphenylamino)-1-deoxyribulose 5-phosphate => H2O + CO2 + Indoleglycerol phosphate | cytosol | 4.1.1.48 | trpC [KR76_RS11540] | -
rxn01682_c0: (1S,2R)-1-C-(indol-3-yl)glycerol 3-phosphate D-glyceraldehyde-3-phosphate-lyase | Indoleglycerol phosphate <=> Glyceraldehyde3-phosphate + indol | cytosol | 4.1.2.8, 4.2.1.20 | trpA [KR76_RS11550] and trpB [KR76_RS11545] | -
rxn00474_c0: L-serine hydro-lyase (adding indole; L-tryptophan-forming) | L-Serine + indol => H2O + L-Tryptophan | cytosol | 4.2.1.122, 4.2.1.20 | trpA [KR76_RS11550] and trpB [KR76_RS11545] | -
rxn00726_c0: chorismate pyruvate-lyase (amino-accepting; anthranilate-forming) | NH3 + Chorismate => H2O + Pyruvate + H+ + Anthranilate | cytosol | 4.1.3.27 | KR76_RS01370 | -
rxn01256_c0: Chorismate pyruvatemutase | Chorismate => Prephenate | cytosol | 5.4.99.5 | - | -
rxn01000_c0: prephenate hydro-lyase (decarboxylating; phenylpyruvate-forming) | H+ + Prephenate => H2O + CO2 + Phenylpyruvate | cytosol | 4.2.1.51, 4.2.1.91 | KR76_RS25885 | -
rxn01270_c0: L-arogenate:2-oxoglutarate aminotransferase | Oxaloacetate + Pretyrosine <=> L-Aspartate + Prephenate | cytosol | 2.6.1.57, 2.6.1.78 | KR76_RS01020 | -
rxn01740_c0: Shikimate:NADP+ 3-oxidoreductase | NADP + Shikimate <=> NADPH + H+ + 3-Dehydroshikimate | cytosol | 1.1.1.25, 1.1.1.282 | KR76_RS14740 | -
rxn01332_c0: Phosphoenolpyruvate:D-erythrose-4-phosphate C-(1-carboxyvinyl)transferase (phosphate hydrolysing, 2-carboxy-2-oxoethyl-forming) | H2O + Phosphoenolpyruvate + D-Erythrose4-phosphate => Phosphate + DAHP | cytosol | 2.5.1.54, 4.1.2.15 | KR76_RS11205 | -
rxn02212_c0: 2-Dehydro-3-deoxy-D-arabino-heptonate 7-phosphate phosphate-lyase (cyclyzing) | DAHP => Phosphate + 5-Dehydroquinate | cytosol | 4.2.3.4 | aroB [KR76_RS14720] | -
rxn02213_c0: 3-Dehydroquinate hydro-lyase | 5-Dehydroquinate => H2O + 3-Dehydroshikimate | cytosol | 4.2.1.10 | KR76_RS14715 | -
rxn00525_c0: L-arogenate:NAD+ oxidoreductase | NAD + Pretyrosine => NADH + CO2 + L-Tyrosine | cytosol | 1.3.1.43, 1.3.1.79 | KR76_RS12645 | -